Biosynthesis of nucleotide sugars - Streptococcus sp. NPS 308
KEGG pathway strn01250
Organism: Streptococcus sp. NPS 308 (Prokaryotes > Bacteria > Bacilli > Streptococcus)
Derived from the reference map by orthology, which does not show that the pathway is active here.
Class: Pathway map

UDP-MurNAc biosynthesis, Fru-6P => UDP-MurNAc (module M00995, complete in this genome)
(1) D-Fructose 6-phosphate => D-Glucosamine 6-phosphate. L-Glutamine + D-Fructose 6-phosphate <=> L-Glutamate + D-Glucosamine 6-phosphate (R00768, EC 2.6.1.16). Catalysed by glutamine---fructose-6-phosphate transaminase (isomerizing): glmS (SNAG_1663).
(2) D-Glucosamine 6-phosphate => alpha-D-Glucosamine 1-phosphate. alpha-D-Glucosamine 1-phosphate <=> D-Glucosamine 6-phosphate (R02060, EC 5.4.2.10). Catalysed by phosphoglucosamine mutase: glmM (SNAG_0598).
(3) alpha-D-Glucosamine 1-phosphate => N-Acetyl-alpha-D-glucosamine 1-phosphate. Acetyl-CoA + alpha-D-Glucosamine 1-phosphate <=> CoA + N-Acetyl-alpha-D-glucosamine 1-phosphate (R05332, EC 2.3.1.157). Catalysed by bifunctional UDP-N-acetylglucosamine pyrophosphorylase / glucosamine-1-phosphate N-acetyltransferase: glmU (SNAG_1110).
(4) N-Acetyl-alpha-D-glucosamine 1-phosphate => UDP-N-acetyl-alpha-D-glucosamine. UTP + N-Acetyl-alpha-D-glucosamine 1-phosphate <=> Diphosphate + UDP-N-acetyl-alpha-D-glucosamine (R00416, EC 2.7.7.23). Catalysed by bifunctional UDP-N-acetylglucosamine pyrophosphorylase / glucosamine-1-phosphate N-acetyltransferase: glmU.
(5) UDP-N-acetyl-alpha-D-glucosamine => UDP-N-acetyl-3-(1-carboxyvinyl)-D-glucosamine. Phosphoenolpyruvate + UDP-N-acetyl-alpha-D-glucosamine <=> UDP-N-acetyl-3-(1-carboxyvinyl)-D-glucosamine + Orthophosphate (R00660, EC 2.5.1.7). Catalysed by UDP-N-acetylglucosamine 1-carboxyvinyltransferase: murA1 (SNAG_0328), murAB (SNAG_1147).
(6) UDP-N-acetyl-3-(1-carboxyvinyl)-D-glucosamine => UDP-N-acetylmuramate. UDP-N-acetylmuramate + NAD+ <=> UDP-N-acetyl-3-(1-carboxyvinyl)-D-glucosamine + NADH + H+ (R03191, EC 1.3.1.98). Catalysed by UDP-N-acetylmuramate dehydrogenase: murB (SNAG_0700). Alternatively: UDP-N-acetylmuramate + NADP+ <=> UDP-N-acetyl-3-(1-carboxyvinyl)-D-glucosamine + NADPH + H+ (R03192, EC 1.3.1.98). Catalysed by UDP-N-acetylmuramate dehydrogenase: murB.

UDP-Glc biosynthesis, Glc => UDP-Glc (module M00549, complete in this genome)
(1) alpha-D-Glucose => alpha-D-Glucose 6-phosphate. ATP + alpha-D-Glucose <=> ADP + alpha-D-Glucose 6-phosphate (R01786, EC 2.7.1.2). Catalysed by glucokinase: glcK (SNAG_0658).
(2) alpha-D-Glucose 6-phosphate => D-Glucose 1-phosphate. D-Glucose 1-phosphate <=> alpha-D-Glucose 6-phosphate (R00959, EC 5.4.2.2). Catalysed by phosphoglucomutase: pgcA (SNAG_0961).
(3) D-Glucose 1-phosphate => UDP-glucose. UTP + D-Glucose 1-phosphate <=> Diphosphate + UDP-glucose (R00289, EC 2.7.7.9). Catalysed by UTP--glucose-1-phosphate uridylyltransferase: gtaB (SNAG_0200).

UDP-Gal biosynthesis, Gal => UDP-Gal (module M00554, complete in this genome)
(1) alpha-D-Galactose => alpha-D-Galactose 1-phosphate. ATP + alpha-D-Galactose <=> ADP + alpha-D-Galactose 1-phosphate (R01092, EC 2.7.1.6). Catalysed by galactokinase: galK (SNAG_0467).
(2) alpha-D-Galactose 1-phosphate => UDP-alpha-D-galactose. UDP-glucose + alpha-D-Galactose 1-phosphate <=> D-Glucose 1-phosphate + UDP-alpha-D-galactose (R00955, EC 2.7.7.12). Catalysed by UDPglucose--hexose-1-phosphate uridylyltransferase: galT (SNAG_0468).

UDP-D-FucNAc4N biosynthesis, UDP-GlcNAc => UDP-D-FucNAc4N (module M01037, complete in this genome)
(1) UDP-N-acetyl-alpha-D-glucosamine => UDP-2-acetamido-4-dehydro-2,6-dideoxyglucose. UDP-N-acetyl-alpha-D-glucosamine <=> UDP-2-acetamido-4-dehydro-2,6-dideoxyglucose + H2O (R10266, EC 4.2.1.135). Catalysed by UDP-N-acetylglucosamine 4,6-dehydratase: pglF (SNAG_1779).
(2) UDP-2-acetamido-4-dehydro-2,6-dideoxyglucose => UDP-2-acetamido-4-amino-2,4,6-trideoxy-D-galactose. UDP-2-acetamido-4-dehydro-2,6-dideoxyglucose + L-Glutamate <=> UDP-2-acetamido-4-amino-2,4,6-trideoxy-D-galactose + 2-Oxoglutarate (R13442, EC 2.6.1.-). Catalysed by UDP-4-amino-4,6-dideoxy-N-acetyl-beta-L-altrosamine / UDP-2-acetamido-4-dehydro-2,6-dideoxyglucose transaminase: arnB (SNAG_0479).

UDP-Galf biosynthesis, UDP-Glc => UDP-Galf (module M01004, complete in this genome)
(1) UDP-glucose <=> UDP-alpha-D-galactose (R00291, EC 5.1.3.2). Catalysed by UDP-glucose 4-epimerase: lnpD (SNAG_0583).
(2) UDP-alpha-D-galactose <=> UDP-alpha-D-galactofuranose (R00505, EC 5.4.99.9). Catalysed by UDP-galactopyranose mutase: glf (SNAG_1592).

Further reactions
  D-Fructose 6-phosphate <=> D-Mannose 6-phosphate. D-Mannose 6-phosphate <=> D-Fructose 6-phosphate (R00772, EC 5.3.1.8). Catalysed by mannose-6-phosphate isomerase: gmuF (SNAG_1362).
  dTDP-4-dehydro-beta-L-rhamnose => dTDP-L-rhamnose. dTDP-L-rhamnose + NADP+ <=> dTDP-4-dehydro-beta-L-rhamnose + NADPH + H+ (R02777, EC 1.1.1.133). Catalysed by dTDP-4-dehydrorhamnose reductase: rmlD (SNAG_1589).
  D-Glucose 1-phosphate => ADP-glucose. ATP + D-Glucose 1-phosphate <=> Diphosphate + ADP-glucose (R00948, EC 2.7.7.27). Catalysed by glucose-1-phosphate adenylyltransferase: glgC (SNAG_0970), glgD (SNAG_0971).
  alpha-D-Glucose 6-phosphate <=> D-Fructose 6-phosphate (R13199, EC 5.3.1.9). Catalysed by glucose-6-phosphate isomerase: pgi (SNAG_0205).
  UDP-L-arabinose <=> UDP-L-arabinofuranose (R09009, EC 5.4.99.9). Catalysed by UDP-galactopyranose mutase: glf.
  D-Fructose => D-Fructose 6-phosphate. ATP + D-Fructose <=> ADP + D-Fructose 6-phosphate (R00760, EC 2.7.1.4). Catalysed by fructokinase: gmuE (SNAG_1497).

Modules complete in this genome
  UDP-Glc biosynthesis, Glc => UDP-Glc (M00549)
  UDP-Gal biosynthesis, Gal => UDP-Gal (M00554)
  UDP-GlcNAc biosynthesis, prokaryotes, Fru-6P => UDP-GlcNAc (M00909)
  UDP-MurNAc biosynthesis, Fru-6P => UDP-MurNAc (M00995)
  UDP-D-FucNAc4N biosynthesis, UDP-GlcNAc => UDP-D-FucNAc4N (M01037)
  UDP-Galf biosynthesis, UDP-Glc => UDP-Galf (M01004)
